SRR9220185.asm1 (Gibbons-Lab/2021_microbiome_course_data): Glyoxylate Metabolism
Organism: an organism or community that the file does not name
4 reactions and 4 genes.
The model file names no subsystems; reactions are grouped by the subsystem or pathway that their identifiers have in BiGG, VMH, KEGG or MetaCyc, so a group may be only a fragment of its pathway.

reaction | equation | compartment | EC | gene rule | PMID
GLXCL: Glyoxalate carboligase | 2 Glyoxylate + H+ → 2-Hydroxy-3-oxopropanoate + CO2 | cytosol | 4.1.1.47 | k141_3_9 | -
GLYCK: Glycerate kinase | ATP + (R)-Glycerate → 3-Phospho-D-glycerate + ADP + H+ | cytosol | 2.7.1.31 | k141_108_3 | -
GLYCLTDx: Glycolate dehydrogenase (NAD) | Glyoxylate + H+ + NADH → Glycolate + NAD+ | cytosol | 1.1.1.26, 1.1.1.29, 1.1.1.79 | k141_113_50 or k141_35_8 | -
GLYCLTDy: Glycolate dehydrogenase (NADP) | Glyoxylate + H+ + NADPH → Glycolate + NADP+ | cytosol | 1.1.1.79 | k141_35_8 | -

Genes: k141_3_9, k141_108_3, k141_113_50, k141_35_8